One subsystem of Tepidimicrobiaceae_MAG_04__testmultiplegenomes_RAST_fbamodel_SEED_model (TheMEMOLab/SalmonMicrobialGenomeAtlas_SMGA), a genome-scale metabolic model of an organism or community that the file does not name: 13 reactions and 19 genes.
The model file names no subsystems; reactions are grouped by the subsystem or pathway that their identifiers have in BiGG, VMH, KEGG or MetaCyc, so a group may be only a fragment of its pathway.

- Acetyl-CoA + L-Glutamate => CoA + H+ + N-Acetyl-L-glutamate in the cytosol_0. Acetyl-CoA:L-glutamate N-acetyltransferase (EC 2.3.1.1), encoded by Tepidimicrobiaceae_MAG_04__testmultiplegenomes.RAST.CDS.448 or Tepidimicrobiaceae_MAG_04__testmultiplegenomes.RAST.CDS.444.
- H2O + H+ + Creatinine <=> NH3 + N-Methylhydantoin in the cytosol_0. Creatinine iminohydrolase (EC 3.5.4.1, 3.5.4.21), encoded by Tepidimicrobiaceae_MAG_04__testmultiplegenomes.RAST.CDS.52 or Tepidimicrobiaceae_MAG_04__testmultiplegenomes.RAST.CDS.51.
- L-Glutamate5-semialdehyde => H2O + H+ + 1-Pyrroline-5-carboxylate in the cytosol_0. L-glutamate 5-semialdehyde dehydratase (spontaneous), encoded by unknown gene.
- NADP + L-Proline <=> NADPH + 2 H+ + 1-Pyrroline-5-carboxylate in the cytosol_0. L-Proline:NADP+ 5-oxidoreductase (EC 1.5.1.2), encoded by Tepidimicrobiaceae_MAG_04__testmultiplegenomes.RAST.CDS.183.
- NAD + L-Proline <=> NADH + 2 H+ + 1-Pyrroline-5-carboxylate in the cytosol_0. L-Proline:NAD+ 5-oxidoreductase (EC 1.5.1.2), encoded by Tepidimicrobiaceae_MAG_04__testmultiplegenomes.RAST.CDS.183.
- L-Arginine + H+ => CO2 + Agmatine in the cytosol_0. L arginine carboxy lyase agmatine forming (EC 4.1.1.19), encoded by Tepidimicrobiaceae_MAG_04__testmultiplegenomes.RAST.CDS.1410 or Tepidimicrobiaceae_MAG_04__testmultiplegenomes.RAST.CDS.1459 or Tepidimicrobiaceae_MAG_04__testmultiplegenomes.RAST.CDS.69 or Tepidimicrobiaceae_MAG_04__testmultiplegenomes.RAST.CDS.5.
- H2O + Agmatine => Urea + Putrescine in the cytosol_0. Agmatine amidinohydrolase (EC 3.5.3.11), encoded by Tepidimicrobiaceae_MAG_04__testmultiplegenomes.RAST.CDS.1461.
- H2O + L-Arginine => Ornithine + Urea in the cytosol_0. L-Arginine amidinohydrolase (EC 3.5.3.1), encoded by Tepidimicrobiaceae_MAG_04__testmultiplegenomes.RAST.CDS.940.
- Ornithine => NH3 + L-Proline in the cytosol_0. L ornithine ammonia lyase cyclizing L proline forming (EC 4.3.1.12), encoded by Tepidimicrobiaceae_MAG_04__testmultiplegenomes.RAST.CDS.771.
- L-Proline <=> D-Proline in the cytosol_0. proline racemase (EC 5.1.1.4), encoded by Tepidimicrobiaceae_MAG_04__testmultiplegenomes.RAST.CDS.234.
- 5-Aminopentanoate + Lipoate <=> D-Proline + Dihydrolipoate in the cytosol_0. 5-Aminopentanoate:lipoate oxidoreductase (cyclizing) (EC 1.21.4.1, 1.4.1.12), encoded by (Tepidimicrobiaceae_MAG_04__testmultiplegenomes.RAST.CDS.1781 or Tepidimicrobiaceae_MAG_04__testmultiplegenomes.RAST.CDS.1780) or (Tepidimicrobiaceae_MAG_04__testmultiplegenomes.RAST.CDS.1782 or Tepidimicrobiaceae_MAG_04__testmultiplegenomes.RAST.CDS.1783 or Tepidimicrobiaceae_MAG_04__testmultiplegenomes.RAST.CDS.1778) or (Tepidimicrobiaceae_MAG_04__testmultiplegenomes.RAST.CDS.1778 or Tepidimicrobiaceae_MAG_04__testmultiplegenomes.RAST.CDS.1782 or Tepidimicrobiaceae_MAG_04__testmultiplegenomes.RAST.CDS.1783).
- H2O + N-Acetylornithine <=> Acetate + Ornithine in the cytosol_0. N2-Acetyl-L-ornithine amidohydrolase (EC 3.5.1.14, 3.5.1.16), encoded by Tepidimicrobiaceae_MAG_04__testmultiplegenomes.RAST.CDS.1698.
- H2O + N-Acetyl-L-citrulline <=> Acetate + Citrulline in the cytosol_0. N-acetyl-L-citrulline amidohydrolase (EC 3.5.1.16), encoded by Tepidimicrobiaceae_MAG_04__testmultiplegenomes.RAST.CDS.1698.

Subsystem: Arginine and proline metabolism